# Cardiolipin Biosynthesis CL(20:3(11Z,14Z,17Z)/20:4(5Z,8Z,11Z,14Z)/20:2(11Z,14Z)/18:0) (SMP0250395)

Organism: Homo sapiens
Category: Metabolite Pathway / Metabolic

## Summary
Cardiolipin (CL) is an important component of the inner mitochondrial membrane where it constitutes about 20% of the total lipid composition. It is essential for the optimal function of numerous enzymes that are involved in mitochondrial energy metabolism (Wikipedia). Cardiolipin biosynthesis occurs mainly in the mitochondria, but there also exists an alternative synthesis route for CDP-diacylglycerol that takes place in the endoplasmic reticulum. This second route may supplement this pathway. All membrane-localized enzymes are coloured dark green in the image. First, dihydroxyacetone phosphate (or glycerone phosphate) from glycolysis is used by the cytosolic enzyme glycerol-3-phosphate dehydrogenase [NAD(+)] to synthesize sn-glycerol 3-phosphate. Second, the mitochondrial outer membrane enzyme glycerol-3-phosphate acyltransferase esterifies an acyl-group to the sn-1 position of sn-glycerol 3-phosphate to form 1-acyl-sn-glycerol 3-phosphate (lysophosphatidic acid or LPA). Third, the enzyme 1-acyl-sn-glycerol-3-phosphate acyltransferase converts LPA into phosphatidic acid (PA or 1,2-diacyl-sn-glycerol 3-phosphate) by esterifying an acyl-group to the sn-2 position of the glycerol backbone. PA is then transferred to the inner mitochondrial membrane to continue cardiolipin synthesis. Fourth, magnesium-dependent phosphatidate cytidylyltransferase catalyzes the conversion of PA into CDP-diacylglycerol. Fifth, CDP-diacylglycerol--glycerol-3-phosphate 3-phosphatidyltransferase synthesizes phosphatidylglycerophosphate (PGP). Sixth, phosphatidylglycerophosphatase and protein-tyrosine phosphatase dephosphorylates PGP to form phosphatidylglycerol (PG). Last, cardiolipin synthase catalyzes the synthesis of cardiolipin by transferring a phosphatidyl group from a second CDP-diacylglycerol to PG. It requires a divalent metal cation cofactor.

## Reactions among these elements
1. Dihydroxyacetone phosphate + NADH => Glycerol 3-phosphate + NAD; catalyst: Glycerol-3-phosphate dehydrogenase [NAD(+)], cytoplasmic (GPD1)

## Proteins
Glycerol-3-phosphate dehydrogenase [NAD(+)], cytoplasmic (GPD1, P21695); 1-Acyl-sn-glycerol-3-phosphate acyltransferase epsilon (AGPAT5, Q9NUQ2); Phosphatidate cytidylyltransferase 2 (CDS2, O95674); CDP-diacylglycerol--glycerol-3-phosphate 3-phosphatidyltransferase, mitochondrial (PGS1, Q32NB8); Phosphatidylglycerophosphatase and protein-tyrosine phosphatase 1 (PTPMT1, Q8WUK0); Cardiolipin synthase (CRLS1, Q9UJA2); Glycerol-3-phosphate acyltransferase

## Genes in the diagram
GPAM

## Metabolites
Arachidonyl-CoA; Coenzyme A; Cytidine monophosphate; Cytidine triphosphate; Dihydroxyacetone phosphate; Eicosatrienoyl-CoA; Glycerol 3-phosphate; Hydrogen Ion; NAD; NADH; PG(16:0/16:0); Phosphate; Pyrophosphate; Water

## References
PMID 16678169, PMID 21173190, PMID 22409430, PMID 16460752, PMID 24549054, PMID 7772607, PMID 14702039, PMID 17974005